Lactobacillus plantarum subsp. plantarum strain wikim18 (Tjmoutinho/Lactobacillus): Sphingolipid metabolism
Organism: Lactiplantibacillus plantarum subsp. plantarum
4 reactions and 3 genes.
The model file names no subsystems; reactions are grouped by the subsystem or pathway that their identifiers have in BiGG, VMH, KEGG or MetaCyc, so a group may be only a fragment of its pathway.

1. beta-D-Galactosyl-1,4-beta-D-glucosylceramide galactohydrolase (rxn11567_c), EC 3.2.1.23
   H2O + LacCer <=> Galactose + Glucocerebroside  (cytosol)
   Genes: 337330_._6_._peg_._16

2. beta-D-Galactosyl-1,4-beta-D-glucosylceramide galactohydrolase (rxn02409_c), EC 3.2.1.23
   H2O + LacCer <=> beta D-Galactose + Glucocerebroside  (cytosol)
   Genes: 337330_._6_._peg_._16

3. Sphingomyelin cholinephosphohydrolase (rxn01844_c), EC 3.1.4.12
   H2O + Sphingomyelin <=> H+ + Ceramide + Phosphocholine  (cytosol)
   Genes: 337330_._6_._peg_._1203

4. CDPcholine:sphingosine cholinephosphotransferase (rxn01414_c), EC 2.7.8.10
   CDPcholine + Sphingoid <=> CMP + H+ + Sphingosyl-phosphocholine  (cytosol)
   Genes: 337330_._6_._peg_._1827